SRR9222513.asm1 (Gibbons-Lab/2021_microbiome_course_data): PHAs Metabolism
Organism: an organism or community that the file does not name
72 reactions and 2 genes.
The model file names no subsystems; reactions are grouped by the subsystem or pathway that their identifiers have in BiGG, VMH, KEGG or MetaCyc, so a group may be only a fragment of its pathway.

1. 3 Hydroxyacyl ACPCoA Transacylase (3HAACOAT80)
   (R)-3-Hydroxyoctanoyl-[acyl-carrier protein] + Coenzyme A <-> Acyl carrier protein + (R)-Hydroxyoctanoyl-CoA  (cytosol)
   MetaNetX MNXR94875

2. R hydroxy acyl CoA thioesterase  C80 (RHACOAE80)
   (R)-Hydroxyoctanoyl-CoA + H2O -> 3 hydroxyoctanoic acid + Coenzyme A + H+  (cytosol)

3. R 3 Hydroxyacid Acyl CoA Synthetase  C80 (ACSPHAC80)
   3 hydroxyoctanoic acid + ATP + Coenzyme A -> (R)-Hydroxyoctanoyl-CoA + AMP + Diphosphate  (cytosol)
   Genes: k141_126_94

4. 3R  3 Hydroxyacyl CoANADP oxidoreductase (RHACOAR80), EC 1.1.1.36
   3-Oxooctanoyl-CoA + H+ + Nicotinamide adenine dinucleotide phosphate - reduced <-> (R)-Hydroxyoctanoyl-CoA + Nicotinamide adenine dinucleotide phosphate  (cytosol)
   Genes: k141_182_84
   MetaNetX MNXR104024

5. R 3 Hydroxyacid Acyl CoA Synthetase  C40 (ACSPHAC40)
   ATP + (R)-3-Hydroxybutanoate + Coenzyme A -> (R)-3-Hydroxybutyryl-CoA + AMP + Diphosphate  (cytosol)
   Genes: k141_126_94

6. 3R  3 Hydroxyacyl CoANADP oxidoreductase (RHACOAR100), EC 1.1.1.36
   3-Oxodecanoyl-CoA + H+ + Nicotinamide adenine dinucleotide phosphate - reduced <-> (R)-Hydroxydecanoyl-CoA + Nicotinamide adenine dinucleotide phosphate  (cytosol)
   Genes: k141_182_84
   MetaNetX MNXR104020

7. R hydroxy acyl CoA thioesterase  C100 (RHACOAE100)
   (R)-Hydroxydecanoyl-CoA + H2O -> 3 hydroxydecanoic acid + Coenzyme A + H+  (cytosol)

8. R 3 Hydroxyacid Acyl CoA Synthetase  C100 (ACSPHAC100)
   3 hydroxydecanoic acid + ATP + Coenzyme A -> (R)-Hydroxydecanoyl-CoA + AMP + Diphosphate  (cytosol)
   Genes: k141_126_94

9. 3R  3 Hydroxyacyl CoANADP oxidoreductase (RHACOAR101)
   3 oxo 4Z decenoyl CoA + H+ + Nicotinamide adenine dinucleotide phosphate - reduced <-> 3 Hydroxy 4Z decenoyl CoA + Nicotinamide adenine dinucleotide phosphate  (cytosol)
   Genes: k141_182_84

10. 3 hydroxyacyl Coa dehydratase   R  3 hydroxy  4Z  decenyl CoA (RECOAH26)
   3 Hydroxy 4Z decenoyl CoA <-> 2 trans 4 cis decadienoyl CoA + H2O  (cytosol)

11. R hydroxy phenyl acyl CoA thioesterase  C101 (RHACOAEP101)
   3 Hydroxy 4Z decenoyl CoA + H2O -> 3 Hydroxy 4Z decenic acid + Coenzyme A + H+  (cytosol)

12. R 3 Hydroxyacid Acyl CoA Synthetase  C101 (ACSPHAC101)
   3 Hydroxy 4Z decenic acid + ATP + Coenzyme A -> 3 Hydroxy 4Z decenoyl CoA + AMP + Diphosphate  (cytosol)
   Genes: k141_126_94

13. R  Hydroxyacyl CoANADP oxidoreductase (RHACOAR120)
   3-Oxododecanoyl-CoA + H+ + Nicotinamide adenine dinucleotide phosphate - reduced <-> (R)-3-Hydroxydodecanoyl-CoA + Nicotinamide adenine dinucleotide phosphate  (cytosol)
   Genes: k141_182_84
   Rhea 45848, 45849; MetaNetX MNXR104021

14. R hydroxy acyl CoA thioesterase  C120 (RHACOAE120)
   (R)-3-Hydroxydodecanoyl-CoA + H2O -> 3 Hydroxydodecanoic acid + Coenzyme A + H+  (cytosol)

15. R 3 Hydroxyacid Acyl CoA Synthetase  C120 (ACSPHAC120)
   3 Hydroxydodecanoic acid + ATP + Coenzyme A -> (R)-3-Hydroxydodecanoyl-CoA + AMP + Diphosphate  (cytosol)
   Genes: k141_126_94

16. R  Hydroxyacyl CoANADP oxidoreductase (RHACOAR121d5)
   3 oxo 5Z dodedecenyl CoA + H+ + Nicotinamide adenine dinucleotide phosphate - reduced <-> (R)-Hydroxydodecanoyl-5-en-CoA + Nicotinamide adenine dinucleotide phosphate  (cytosol)
   Genes: k141_182_84

17. R hydroxy acyl CoA thioesterase  C121 (RHACOAE121)
   (R)-Hydroxydodecanoyl-5-en-CoA + H2O -> 3 Hydroxydodecanoic 5 en acid + Coenzyme A + H+  (cytosol)

18. R 3 Hydroxyacid Acyl CoA Synthetase  C121 (ACSPHAC121)
   3 Hydroxydodecanoic 5 en acid + ATP + Coenzyme A -> (R)-Hydroxydodecanoyl-5-en-CoA + AMP + Diphosphate  (cytosol)
   Genes: k141_126_94

19. R  Hydroxyacyl CoANADP oxidoreductase (RHACOAR121d6)
   3 oxo 6Z dodedecenyl CoA + H+ + Nicotinamide adenine dinucleotide phosphate - reduced <-> 3 hydroxy 6Z dodedecenyl CoA + Nicotinamide adenine dinucleotide phosphate  (cytosol)
   Genes: k141_182_84

20. R hydroxy acyl CoA thioesterase  C121d6 (RHACOAE121d6)
   3 hydroxy 6Z dodedecenyl CoA + H2O -> 3 Hydroxydodecanoic 6 en acid + Coenzyme A + H+  (cytosol)

21. R 3 Hydroxyacid Acyl CoA Synthetase  C121d6 (ACSPHAC121d6)
   3 Hydroxydodecanoic 6 en acid + ATP + Coenzyme A -> 3 hydroxy 6Z dodedecenyl CoA + AMP + Diphosphate  (cytosol)
   Genes: k141_126_94

22. 3R  3 Hydroxyacyl CoANADP oxidoreductase (RHACOAR140), EC 1.1.1.36
   3-Oxotetradecanoyl-CoA + H+ + Nicotinamide adenine dinucleotide phosphate - reduced <-> (R)-3-hydroxytetradecanoyl-coa + Nicotinamide adenine dinucleotide phosphate  (cytosol)
   Genes: k141_182_84
   MetaNetX MNXR104022

23. R hydroxy acyl CoA thioesterase  C140 (RHACOAE140)
   (R)-3-hydroxytetradecanoyl-coa + H2O -> 3 Hydroxytetradecanoic acid + Coenzyme A + H+  (cytosol)

24. R 3 Hydroxyacid Acyl CoA Synthetase  C140 (ACSPHAC140)
   3 Hydroxytetradecanoic acid + ATP + Coenzyme A -> (R)-3-hydroxytetradecanoyl-coa + AMP + Diphosphate  (cytosol)
   Genes: k141_126_94

25. R  Hydroxyacyl CoANADP oxidoreductase (RHACOAR141d5)
   3 oxo 5Z tetradecenyl CoA + H+ + Nicotinamide adenine dinucleotide phosphate - reduced <-> 3 hydroxy 5Z tetradecenyl CoA + Nicotinamide adenine dinucleotide phosphate  (cytosol)
   Genes: k141_182_84

26. R hydroxy acyl CoA thioesterase  C141 (RHACOAE141d5)
   3 hydroxy 5Z tetradecenyl CoA + H2O -> 3 hydroxy 5Z tetradecenic acid + Coenzyme A + H+  (cytosol)

27. R 3 Hydroxyacid Acyl CoA Synthetase  C141 (ACSPHAC141d5)
   3 hydroxy 5Z tetradecenic acid + ATP + Coenzyme A -> 3 hydroxy 5Z tetradecenyl CoA + AMP + Diphosphate  (cytosol)
   Genes: k141_126_94

28. R  Hydroxyacyl CoANADP oxidoreductase (RHACOAR141d7)
   3 oxo 7Z tetradecenyl CoA + H+ + Nicotinamide adenine dinucleotide phosphate - reduced <-> (R)-3-hydroxy-cis-myristol-7-eoyl-CoA + Nicotinamide adenine dinucleotide phosphate  (cytosol)
   Genes: k141_182_84

29. R hydroxy acyl CoA thioesterase  C141 (RHACOAE141)
   (R)-3-hydroxy-cis-myristol-7-eoyl-CoA + H2O -> 3 hydroxy cis myristol 7 en + Coenzyme A + H+  (cytosol)

30. R 3 Hydroxyacid Acyl CoA Synthetase  C141 (ACSPHAC141)
   3 hydroxy cis myristol 7 en + ATP + Coenzyme A -> (R)-3-hydroxy-cis-myristol-7-eoyl-CoA + AMP + Diphosphate  (cytosol)
   Genes: k141_126_94

31. R  Hydroxyacyl CoANADP oxidoreductase (RHACOAR142)
   3 oxo 5Z 8Z tetradec dienyl CoA + H+ + Nicotinamide adenine dinucleotide phosphate - reduced <-> 3 hydroxy 5Z 8Z tetradecedienyl CoA + Nicotinamide adenine dinucleotide phosphate  (cytosol)
   Genes: k141_182_84

32. R hydroxy acyl CoA thioesterase  C142 (RHACOAE142)
   3 hydroxy 5Z 8Z tetradecedienyl CoA + H2O -> 3 hydroxy 5Z 8Z tetradecedienic acid + Coenzyme A + H+  (cytosol)

33. R 3 Hydroxyacid Acyl CoA Synthetase  C142 (ACSPHAC142)
   3 hydroxy 5Z 8Z tetradecedienic acid + ATP + Coenzyme A -> 3 hydroxy 5Z 8Z tetradecedienyl CoA + AMP + Diphosphate  (cytosol)
   Genes: k141_126_94

34. 3R  3 Hydroxyacyl CoANADP oxidoreductase (RHACOAR60), EC 1.1.1.36
   3-Oxohexanoyl-CoA + H+ + Nicotinamide adenine dinucleotide phosphate - reduced <-> (R)-Hydroxyhexanoyl-CoA + Nicotinamide adenine dinucleotide phosphate  (cytosol)
   Genes: k141_182_84
   MetaNetX MNXR104023

35. R hydroxy acyl CoA thioesterase  C60 (RHACOAE60)
   (R)-Hydroxyhexanoyl-CoA + H2O -> 3 hydroxyhexanoic acid + Coenzyme A + H+  (cytosol)

36. R 3 Hydroxyacid Acyl CoA Synthetase  C60 (ACSPHAC60)
   3 hydroxyhexanoic acid + ATP + Coenzyme A -> (R)-Hydroxyhexanoyl-CoA + AMP + Diphosphate  (cytosol)
   Genes: k141_126_94

37. 3R  3 Hydroxyacyl CoANADP oxidoreductase (RHACOAR70)
   3 oxoheptanoyl CoA + H+ + Nicotinamide adenine dinucleotide phosphate - reduced <-> 3 Hydroxyheptanoyl CoA + Nicotinamide adenine dinucleotide phosphate  (cytosol)
   Genes: k141_182_84

38. R hydroxy acyl CoA thioesterase  C70 (RHACOAE70)
   3 Hydroxyheptanoyl CoA + H2O -> 3 hydroxyheptanoic acid + Coenzyme A + H+  (cytosol)

39. R 3 Hydroxyacid Acyl CoA Synthetase  C70 (ACSPHAC70)
   3 hydroxyheptanoic acid + ATP + Coenzyme A -> 3 Hydroxyheptanoyl CoA + AMP + Diphosphate  (cytosol)
   Genes: k141_126_94

40. 3R  3 Hydroxyacyl CoANADP oxidoreductase (RHACOAR90)
   3 Oxononanoyl CoA + H+ + Nicotinamide adenine dinucleotide phosphate - reduced <-> 3 Hydroxynonanoyl CoA + Nicotinamide adenine dinucleotide phosphate  (cytosol)
   Genes: k141_182_84

41. R hydroxy acyl CoA thioesterase  C90 (RHACOAE90)
   3 Hydroxynonanoyl CoA + H2O -> 3 hydroxynonanoic acid + Coenzyme A + H+  (cytosol)

42. R 3 Hydroxyacid Acyl CoA Synthetase  C90 (ACSPHAC90)
   3 hydroxynonanoic acid + ATP + Coenzyme A -> 3 Hydroxynonanoyl CoA + AMP + Diphosphate  (cytosol)
   Genes: k141_126_94

43. R  Hydroxyacyl CoANADP oxidoreductase (RHACOARP100)
   3 Oxophenyldecanoyl CoA + H+ + Nicotinamide adenine dinucleotide phosphate - reduced <-> 3 Hydroxyphenyldecanoyl CoA + Nicotinamide adenine dinucleotide phosphate  (cytosol)
   Genes: k141_182_84

44. R hydroxy phenyl acyl CoA thioesterase  Phenyl C100 (RHACOAEP100)
   3 Hydroxyphenyldecanoyl CoA + H2O -> 3 Hydroxy 10 phenyldecanoic acid + Coenzyme A + H+  (cytosol)

45. R 3 Hydroxyacid Acyl CoA Synthetase  Phenyl C100 (ACSPHACP100)
   3 Hydroxy 10 phenyldecanoic acid + ATP + Coenzyme A -> 3 Hydroxyphenyldecanoyl CoA + AMP + Diphosphate  (cytosol)
   Genes: k141_126_94

46. R  Hydroxyacyl CoANADP oxidoreductase (RHACOARP40)
   3 Oxophenylbutanoyl CoA + H+ + Nicotinamide adenine dinucleotide phosphate - reduced <-> 3 Hydroxyphenylbutanoyl CoA + Nicotinamide adenine dinucleotide phosphate  (cytosol)
   Genes: k141_182_84

47. R hydroxy phenyl acyl CoA thioesterase  Phenyl C40 (RHACOAEP40)
   3 Hydroxyphenylbutanoyl CoA + H2O -> 3 Hydroxyphenylbutanoic acid + Coenzyme A + H+  (cytosol)

48. R 3 Hydroxyacid Acyl CoA Synthetase  Phenyl C40 (ACSPHACP40)
   3 Hydroxyphenylbutanoic acid + ATP + Coenzyme A -> 3 Hydroxyphenylbutanoyl CoA + AMP + Diphosphate  (cytosol)
   Genes: k141_126_94

49. R  Hydroxyacyl CoANADP oxidoreductase (RHACOARP50)
   3 Oxophenylpentanoyl CoA + H+ + Nicotinamide adenine dinucleotide phosphate - reduced <-> 3 Hydroxyphenylpentanoyl CoA + Nicotinamide adenine dinucleotide phosphate  (cytosol)
   Genes: k141_182_84

50. R hydroxy phenyl acyl CoA thioesterase  Phenyl C50 (RHACOAEP50)
   3 Hydroxyphenylpentanoyl CoA + H2O -> 3 Hydroxy 5 phenylpentanoic acic + Coenzyme A + H+  (cytosol)

51. R 3 Hydroxyacid Acyl CoA Synthetase  Phenyl C50 (ACSPHACP50)
   3 Hydroxy 5 phenylpentanoic acic + ATP + Coenzyme A -> 3 Hydroxyphenylpentanoyl CoA + AMP + Diphosphate  (cytosol)
   Genes: k141_126_94

52. R  Hydroxyacyl CoANADP oxidoreductase (RHACOARP60)
   3 Oxophenylhexanoyl CoA + H+ + Nicotinamide adenine dinucleotide phosphate - reduced <-> 3 Hydroxyphenylhexanoyl CoA + Nicotinamide adenine dinucleotide phosphate  (cytosol)
   Genes: k141_182_84

53. R hydroxy phenyl acyl CoA thioesterase  Phenyl C60 (RHACOAEP60)
   3 Hydroxyphenylhexanoyl CoA + H2O -> 3 Hydroxy 6 phenylhexanoic acid + Coenzyme A + H+  (cytosol)

54. R 3 Hydroxyacid Acyl CoA Synthetase  Phenyl C60 (ACSPHACP60)
   3 Hydroxy 6 phenylhexanoic acid + ATP + Coenzyme A -> 3 Hydroxyphenylhexanoyl CoA + AMP + Diphosphate  (cytosol)
   Genes: k141_126_94

55. R  Hydroxyacyl CoANADP oxidoreductase (RHACOARP70)
   3 Oxophenylheptanoyl CoA + H+ + Nicotinamide adenine dinucleotide phosphate - reduced <-> 3 Hydroxyphenylheptanoyl CoA + Nicotinamide adenine dinucleotide phosphate  (cytosol)
   Genes: k141_182_84

56. R hydroxy phenyl acyl CoA thioesterase  Phenyl C70 (RHACOAEP70)
   3 Hydroxyphenylheptanoyl CoA + H2O -> 3 Hydroxy 7 phenylheptanoic acid + Coenzyme A + H+  (cytosol)

57. R 3 Hydroxyacid Acyl CoA Synthetase  Phenyl C70 (ACSPHACP70)
   3 Hydroxy 7 phenylheptanoic acid + ATP + Coenzyme A -> 3 Hydroxyphenylheptanoyl CoA + AMP + Diphosphate  (cytosol)
   Genes: k141_126_94

58. R  Hydroxyacyl CoANADP oxidoreductase (RHACOARP80)
   3 Oxophenyloctanoyl CoA + H+ + Nicotinamide adenine dinucleotide phosphate - reduced <-> 3 Hydroxyphenyloctanoyl CoA + Nicotinamide adenine dinucleotide phosphate  (cytosol)
   Genes: k141_182_84

59. R hydroxy phenyl acyl CoA thioesterase  Phenyl C80 (RHACOAEP80)
   3 Hydroxyphenyloctanoyl CoA + H2O -> 3 Hydroxy 8 phenyloctanoic acid + Coenzyme A + H+  (cytosol)

60. R 3 Hydroxyacid Acyl CoA Synthetase  Phenyl C80 (ACSPHACP80)
   3 Hydroxy 8 phenyloctanoic acid + ATP + Coenzyme A -> 3 Hydroxyphenyloctanoyl CoA + AMP + Diphosphate  (cytosol)
   Genes: k141_126_94

61. R  Hydroxyacyl CoANADP oxidoreductase (RHACOARP90)
   3 Oxophenylnonanoyl CoA + H+ + Nicotinamide adenine dinucleotide phosphate - reduced <-> 3 Hydroxyphenylnonanoyl CoA + Nicotinamide adenine dinucleotide phosphate  (cytosol)
   Genes: k141_182_84

62. R hydroxy phenyl acyl CoA thioesterase  Phenyl C90 (RHACOAEP90)
   3 Hydroxyphenylnonanoyl CoA + H2O -> 3 Hydroxy 9 phenylnonanoic acid + Coenzyme A + H+  (cytosol)

63. R 3 Hydroxyacid Acyl CoA Synthetase  Phenyl C90 (ACSPHACP90)
   3 Hydroxy 9 phenylnonanoic acid + ATP + Coenzyme A -> 3 Hydroxyphenylnonanoyl CoA + AMP + Diphosphate  (cytosol)
   Genes: k141_126_94

64. R  Hydroxyacyl CoANADP oxidoreductase (RHACOART60)
   3 Oxo 6 acetylthiohexanoyl CoA + H+ + Nicotinamide adenine dinucleotide phosphate - reduced <-> 3 Hydroxy 6 acetylthiohexanoyl CoA + Nicotinamide adenine dinucleotide phosphate  (cytosol)
   Genes: k141_182_84

65. R hydroxy acetylthio acyl CoA thioesterase  Acetylthio C60 (RHACOAET60)
   3 Hydroxy 6 acetylthiohexanoyl CoA + H2O -> 3 Hydroxy 6acetylthiohexanoic acid + Coenzyme A + H+  (cytosol)

66. R 3 Hydroxyacid Acyl CoA Synthetase  Acetylthio C60 (ACSPHACT60)
   3 Hydroxy 6acetylthiohexanoic acid + ATP + Coenzyme A -> 3 Hydroxy 6 acetylthiohexanoyl CoA + AMP + Diphosphate  (cytosol)
   Genes: k141_126_94

67. R 3 Hydroxyacid Acyl CoA Synthetase  C160 (ACSPHAC160)
   3 Hydroxyhexadecanoic acid + ATP + Coenzyme A -> 3 Hydroxyhexadecanoyl CoA + AMP + Diphosphate  (cytosol)
   Genes: k141_126_94

68. R hydroxy acyl CoA thioesterase  C160 (RHACOAE160)
   3 Hydroxyhexadecanoyl CoA + H2O -> 3 Hydroxyhexadecanoic acid + Coenzyme A + H+  (cytosol)

69. R 3 Hydroxyacid Acyl CoA Synthetase  C50 (ACSPHAC50)
   3 Hydroxypentanoic acid + ATP + Coenzyme A -> 3 Hydroxpypentoyl CoA + AMP + Diphosphate  (cytosol)
   Genes: k141_126_94

70. R hydroxy acyl CoA thioesterase  C50 (RHACOAE50)
   3 Hydroxpypentoyl CoA + H2O -> 3 Hydroxypentanoic acid + Coenzyme A + H+  (cytosol)

71. R 3 Hydroxyacid Acyl CoA Synthetase  Acetylthio C40 (ACSPHACT40)
   3 Hydroxy 4 acetylthiobutanoic acid + ATP + Coenzyme A -> 3 Hydroxy 4 acetylthiobutanyl CoA + AMP + Diphosphate  (cytosol)
   Genes: k141_126_94

72. R hydroxy acetylthio acyl CoA thioesterase  Acetylthio C40 (RHACOAET40)
   3 Hydroxy 4 acetylthiobutanyl CoA + H2O -> 3 Hydroxy 4 acetylthiobutanoic acid + Coenzyme A + H+  (cytosol)

Genes: k141_126_94, k141_182_84